One subsystem of Kavšček2015 - Genome-scale metabolic model of Yarrowia lipolytica (iMK735) (27410/group-assingment-team-10), a genome-scale metabolic model of Yarrowia lipolytica CLIB122: 17 reactions and 95 genes.

1. ATP synthase Golgi Apparatus, EC 3.6.3.14
   3 H [cytosol] + ADP [Golgi_Apparatus] + Phosphate [Golgi_Apparatus] -> ATP [Golgi_Apparatus] + 2 H [Golgi_Apparatus] + H2O [Golgi_Apparatus]
   Genes: (YALI0A09900g) and (YALI0A11143g) and (YALI0B03982g) and (YALI0B06831g) and (YALI0B11913g) and (YALI0B21527g) and (YALI0D00583g) and (YALI0D11814g) and (YALI0D12584g) and (YALI0D17490g) and (YALI0D22022g) and (YALI0E08617g) and (YALI0E09933g) and (YALI0E11355g) and (YALI0E16192g) and (YALI0E27346g) and (YALI0E31471g) and (YALI0F02893g) and (YALI0F03179g and YALI0F04774g and YALI0F09405g and YALI0F15631g and YALI0F16181g and YALI0F20306g and YALI0F24475g and YALI0F31119g and atp8 [YalifMp12] and atp6 [YalifMp13] and atp9 [YalifMp17])

2. ATP synthase mitochondrial, EC 3.6.3.14
   3 H [cytosol] + ADP [mitochondria] + Phosphate [mitochondria] -> ATP [mitochondria] + 2 H [mitochondria] + H2O [mitochondria]
   Genes: YALI0A09900p and YALI0A11143p and YALI0B03982p and YALI0B06831p and YALI0B11913p and YALI0B21527p and YALI0D00583p and YALI0D11814p and YALI0D12584p and YALI0D17490p and YALI0D22022p and YALI0E08617p and YALI0E09933p and YALI0E11355p and YALI0E16192p and YALI0E27346p and YALI0E31471p and YALI0F02893p and YALI0F03179p and YALI0F04774p and YALI0F09405p and YALI0F15631p and YALI0F16181p and YALI0F20306p and YALI0F24475p and YALI0F31119p and atp8 [YalifMp12] and atp6 [YalifMp13] and atp9 [YalifMp17]

3. ATP synthase vacuole, EC 3.6.3.14
   3 H [cytosol] + ADP [vacuole] + Phosphate [vacuole] -> ATP [vacuole] + 2 H [vacuole] + H2O [vacuole]
   Genes: YALI0A09900p and YALI0A11143p and YALI0B03982p and YALI0B06831p and YALI0B11913p and YALI0B21527p and YALI0D00583p and YALI0D11814p and YALI0D12584p and YALI0D17490p and YALI0D22022p and YALI0E08617p and YALI0E09933p and YALI0E11355p and YALI0E16192p and YALI0E27346p and YALI0E31471p and YALI0F02893p and YALI0F03179p and YALI0F04774p and YALI0F09405p and YALI0F15631p and YALI0F16181p and YALI0F20306p and YALI0F24475p and YALI0F31119p and atp8 [YalifMp12] and atp6 [YalifMp13] and atp9 [YalifMp17]

4. formate dehydrogenase cytosolicmitochondrial, EC 1.2.2.1
   Formate [cytosol] + H [cytosol] + Ubiquinone 6 [mitochondria] -> CO2 [cytosol] + Ubiquinol 6 [mitochondria]

5. fumarase, EC 4.2.1.2
   Fumarate + H2O <-> L Malate  (cytosol)
   Genes: YALI0C06776g

6. malate dehydrogenase, EC 1.1.1.37
   L Malate + NAD+ <-> H + Nicotinamide adenine dinucleotide reduced + Oxaloacetate  (cytosol)
   Genes: YALI0D16753g and YALI0E14190g

7. malate dehydrogenase peroxisomal, EC 1.1.1.37
   L Malate + NAD+ <-> H + Nicotinamide adenine dinucleotide reduced + Oxaloacetate  (peroxisome)
   Genes: YALI0E14190g

8. NADH dehydrogenase cytosolicmitochondrial, EC 1.6.99.3
   H [cytosol] + Nicotinamide adenine dinucleotide reduced [cytosol] + Ubiquinone 6 [mitochondria] -> NAD+ [cytosol] + Ubiquinol 6 [mitochondria]
   Genes: (YALI0B00792g) or (YALI0B20372g) or (YALI0D00737g) or (YALI0D05467g) or (YALI0E05599g) or (YALI0F00924g) or (YALI0F02123g) or (YALI0F06050g) or (YALI0F17248g)

9. NADH dehydrogenase mitochondrial, EC 1.6.99.3
   H + Nicotinamide adenine dinucleotide reduced + Ubiquinone 6 -> NAD+ + Ubiquinol 6  (mitochondria)
   Genes: (YALI0B00792g) or (YALI0B20372g) or (YALI0D00737g) or (YALI0D05467g) or (YALI0E05599g) or (YALI0F00924g) or (YALI0F02123g) or (YALI0F06050g) or (YALI0F17248g)

10. inorganic diphosphatase, EC 3.6.1.1
   H2O + Diphosphate -> H + 2 Phosphate  (cytosol)
   Genes: YALI0C11803g or YALI0F13541g

11. inorganic diphosphatase, EC 3.6.1.1
   H2O + Diphosphate -> H + 2 Phosphate  (mitochondria)
   Genes: YALI0C11803g or YALI0F13541g

12. succinate dehydrogenase, EC 1.3.99.1
   FAD + Succinate <-> FADH2 + Fumarate  (mitochondria)
   Genes: (YALI0A14784g and YALI0E29667g and YALI0D11374g and YALI0D23397g) or (YALI0E29667g and YALI0D11374g and YALI0D23397g and YALI0A14784g) or (YALI0A14784g and YALI0D11374g and YALI0D23397g and YALI0E29667g) or (YALI0A14784g and YALI0D11374g and YALI0E29667g and YALI0D23397g)

13. fumarase mitochondrial, EC 4.2.1.2
   Fumarate + H2O <-> L Malate  (mitochondria)
   Genes: YALI0C06776g

14. malate dehydrogenase mitochondrial, EC 1.1.1.37
   L Malate + NAD+ <-> H + Nicotinamide adenine dinucleotide reduced + Oxaloacetate  (mitochondria)
   Genes: YALI0D16753g

15. succinate dehydrogenase ubiquinone 6 mitochondrial, EC 1.3.5.1
   FADH2 + Ubiquinone 6 <-> FAD + Ubiquinol 6  (mitochondria)
   Genes: (YALI0A14784g and YALI0E29667g and YALI0D11374g and YALI0D23397g) or (YALI0E29667g and YALI0D11374g and YALI0D23397g and YALI0A14784g) or (YALI0A14784g and YALI0D11374g and YALI0D23397g and YALI0E29667g) or (YALI0A14784g and YALI0D11374g and YALI0E29667g and YALI0D23397g)

16. cytochrome c oxidase mitochondrial, EC 1.9.3.1
   4 Ferrocytochrome c [mitochondria] + 6 H [mitochondria] + O2 [mitochondria] -> 6 H [cytosol] + 4 Ferricytochrome c [mitochondria] + 2 H2O [mitochondria]
   Genes: YALI0E10144g and YALI0E12628g and YALI0E16709g and YALI0E19723g and YALI0F03201g and YALI0F03567g and YALI0F04103g and YALI0F04114g and cox1 [YalifMp03] and cox1-i7 [YalifMp05] and cox1-i5 [YalifMp06] and cox3 [YalifMp14] and cox2 [YalifMp18]

17. ubiquinol 6 cytochrome c reductase, EC 1.10.2.2
   2 Ferricytochrome c [mitochondria] + 1.5 H [mitochondria] + Ubiquinol 6 [mitochondria] -> 1.5 H [cytosol] + 2 Ferrocytochrome c [mitochondria] + Ubiquinone 6 [mitochondria]
   Genes: YALI0A02915g and YALI0A17468g and YALI0B01540g and YALI0C12210g and YALI0E34037g and YALI0F01771g and YALI0F08613g and YALI0F24673g and cob [YalifMp23]

Genes: YALI0A09900g, YALI0A11143g, YALI0B03982g, YALI0B06831g, YALI0B11913g, YALI0B21527g, YALI0D00583g, YALI0D11814g, YALI0D12584g, YALI0D17490g, YALI0D22022g, YALI0E08617g, YALI0E09933g, YALI0E11355g, YALI0E16192g, YALI0E27346g, YALI0E31471g, YALI0F02893g, YALI0F03179g, YALI0F04774g, YALI0F09405g, YALI0F15631g, YALI0F16181g, YALI0F20306g, YALI0F24475g, YALI0F31119g, atp8, atp6, atp9, YALI0A09900p, YALI0A11143p, YALI0B03982p, YALI0B06831p, YALI0B11913p, YALI0B21527p, YALI0D00583p, YALI0D11814p, YALI0D12584p, YALI0D17490p, YALI0D22022p, YALI0E08617p, YALI0E09933p, YALI0E11355p, YALI0E16192p, YALI0E27346p, YALI0E31471p, YALI0F02893p, YALI0F03179p, YALI0F04774p, YALI0F09405p, YALI0F15631p, YALI0F16181p, YALI0F20306p, YALI0F24475p, YALI0F31119p, YALI0E10144g, YALI0E12628g, YALI0E16709g, YALI0E19723g, YALI0F03201g, YALI0F03567g, YALI0F04103g, YALI0F04114g, cox1, cox1-i7, cox1-i5, cox3, cox2, YALI0A02915g, YALI0A17468g, YALI0B01540g, YALI0C12210g, YALI0E34037g, YALI0F01771g, YALI0F08613g, YALI0F24673g, cob, YALI0C06776g, YALI0D16753g, YALI0E14190g, YALI0B00792g, YALI0B20372g, YALI0D00737g, YALI0D05467g, YALI0E05599g, YALI0F00924g, YALI0F02123g, YALI0F06050g, YALI0F17248g, YALI0C11803g, YALI0F13541g, YALI0A14784g, YALI0E29667g, YALI0D11374g, YALI0D23397g

Subsystem: Oxidative Phosphorylation